One subsystem of AGORA2 Acinetobacter baumannii AB 1594 8, a genome-scale metabolic model of Acinetobacter baumannii AB 1594 8, version 2.01: 19 reactions and 19 genes.

1. L-aspartate oxidase, EC 1.4.3.16
   L-aspartate + Water + O2 => Hydrogen peroxide + Ammonium + Oxaloacetate  (cytosol)
   Genes: B743_RS0100425

2. L-aspartate oxidase, EC 1.4.3.16
   L-aspartate + Fumarate => proton + Iminoaspartate + Succinate  (cytosol)

3. quinolinate synthase, EC 4.1.99.-
   Dihydroxyacetone phosphate + Iminoaspartate => 2 Water + hydrogenphosphate + quinolinate(2-)  (cytosol)
   Genes: 1221247.3.1504.peg

4. Nicotinate-Nucleotide Diphosphorylase (Carboxylating), EC 2.4.2.19
   2 proton + 5-Phospho-alpha-D-ribose 1-diphosphate + quinolinate(2-) => Carbon dioxide + Nicotinate D-ribonucleotide + Diphosphate  (cytosol)
   Genes: 1221247.3.2975.peg

5. Nicotinate-Nucleotide Adenylyltransferase, EC 2.7.7.1, 2.7.7.18
   ATP + proton + Nicotinate D-ribonucleotide => Deamino-NAD+ + Diphosphate  (cytosol)
   Genes: 1221247.3.102_6.peg

6. NAD synthase (nh3), EC 6.3.1.5, 6.3.5.1
   ATP + Deamino-NAD+ + Ammonium => AMP + proton + Nicotinamide adenine dinucleotide + Diphosphate  (cytosol)
   Genes: 1221247.3.2833.peg

7. NAD Synthase (Glutamine-Hydrolysing), EC 6.3.5.1
   ATP + Deamino-NAD+ + L-glutamine + Water => AMP + L-glutamate + proton + Nicotinamide adenine dinucleotide + Diphosphate  (cytosol)
   Genes: B743_RS0114985

8. Nicotinate-nucleotide dimethylbenzimidazole phosphoribosyltransferase, EC 2.4.2.21
   5,6-Dimethylbenzimidazole + Nicotinate D-ribonucleotide => N1-(5-Phospho-alpha-D-ribosyl)-5,6-dimethylbenzimidazole + proton + Nicotinate  (cytosol)
   Genes: B743_RS0115410

9. NAPRTase, EC 2.4.2.11
   proton + Nicotinate + 5-Phospho-alpha-D-ribose 1-diphosphate => Nicotinate D-ribonucleotide + Diphosphate  (cytosol)
   Genes: B743_RS0101775

10. Nicotinate D-Ribonucleotide Phosphohydrolase, EC 3.1.3.-, 3.1.3.5
   Water + Nicotinate D-ribonucleotide => Nicotinate D-ribonucleoside + hydrogenphosphate  (cytosol)
   Genes: B743_RS0108450

11. nucleotide phosphatase, EC 2.4.2.1
   proton + Nicotinate + alpha-D-Ribose 1-phosphate <=> Nicotinate D-ribonucleoside + hydrogenphosphate  (cytosol)
   Genes: B743_RS0113690

12. L-aspartate oxidase, EC 1.4.3.16
   L-aspartate + O2 => Hydrogen peroxide + proton + Iminoaspartate  (cytosol)
   Genes: 1221247.3.82.peg

13. NAD Kinase, EC 2.7.1.23
   ATP + Nicotinamide adenine dinucleotide => ADP + proton + Nicotinamide adenine dinucleotide phosphate  (cytosol)
   Genes: B743_RS0118735

14. NAD kinase (dTTP), EC 2.7.1.23
   dTTP + Nicotinamide adenine dinucleotide => dTDP + proton + Nicotinamide adenine dinucleotide phosphate  (cytosol)
   Genes: B743_RS0118735

15. Purine-Nucleoside Phosphorylase, EC 2.4.2.-, 2.4.2.1
   hydrogenphosphate + N-Ribosylnicotinamide <=> proton + Nicotinamide + alpha-D-Ribose 1-phosphate  (cytosol)
   Genes: B743_RS0113690

16. Nicotinamide Ribotide (NMN) Synthetase, EC 2.4.2.12
   proton + Nicotinamide + 5-Phospho-alpha-D-ribose 1-diphosphate => NMN + Diphosphate  (cytosol)
   Genes: B743_RS0101915

17. nicotinamide-nucleotide adenylyltransferase, EC 2.7.7.1, 2.7.7.18
   ATP + proton + NMN => Nicotinamide adenine dinucleotide + Diphosphate  (cytosol)
   Genes: B743_RS0100520

18. nicotinamidase, EC 3.5.1.19
   Water + Nicotinamide => Nicotinate + Ammonium  (cytosol)
   Genes: B743_RS0113705

19. NAD(P) transhydrogenase (B-specific), EC 1.6.1.1
   Nicotinamide adenine dinucleotide + Nicotinamide adenine dinucleotide phosphate - reduced <=> Nicotinamide adenine dinucleotide - reduced + Nicotinamide adenine dinucleotide phosphate  (cytosol)
   Genes: B743_RS0102880 or (B743_RS0116045 or B743_RS0116050) or B743_RS0116055

Genes: B743_RS0100425, 1221247.3.82.peg, B743_RS0118735, 1221247.3.2833.peg, B743_RS0114985, B743_RS0101775, B743_RS0100520, B743_RS0101915, B743_RS0113705, 1221247.3.102_6.peg, B743_RS0115410, 1221247.3.2975.peg, B743_RS0113690, B743_RS0108450, 1221247.3.1504.peg, B743_RS0102880, B743_RS0116045, B743_RS0116050, B743_RS0116055

Subsystem: NAD metabolism